Pathway: Biosynthesis of cofactors - Pectobacterium aquaticum (part 2 of 2)
KEGG pathway paqu01240
Organism: Pectobacterium aquaticum (Prokaryotes > Bacteria > Enterobacteria > Pectobacterium)
Genes are placed on KEGG's reference pathway by orthology. The organism may not use every step.

## Ubiquinone biosynthesis, O2-independent, prokaryotes, chorismate (+ polyprenyl-PP) => ubiquinol (module M00989, complete in this genome)
8) 5-Methoxy-2-methyl-3-(all-trans-polyprenyl)benzene-1,4-diol => 3-Demethylubiquinol. 5-Methoxy-2-methyl-3-(all-trans-polyprenyl)benzene-1,4-diol + Prephenate + Acceptor <=> 3-Demethylubiquinol + Phenylpyruvate + CO2 + Reduced acceptor (R13441, EC 1.97.1.15). Catalysed by 2-(all-trans-polyprenyl)phenol 6-hydroxylase (prephenate) UbiU: DMB82_0003665; 2-(all-trans-polyprenyl)phenol 6-hydroxylase (prephenate) UbiV: DMB82_0003660.
9) 3-Demethylubiquinol => Ubiquinol. Reaction R12657 (ubiG), as in step 9 of module M00117.

## Pyridoxal phosphate biosynthesis, erythrose-4P => pyridoxal-P (module M00124, complete in this genome)
1) D-Erythrose 4-phosphate <=> 4-Phospho-D-erythronate. D-Erythrose 4-phosphate + NAD+ + H2O <=> 4-Phospho-D-erythronate + NADH + H+ (R01825, EC 1.2.1.72). Catalysed by D-erythrose 4-phosphate dehydrogenase: epd (DMB82_0017685).
2) 4-Phospho-D-erythronate <=> 2-Oxo-3-hydroxy-4-phosphobutanoate. 4-Phospho-D-erythronate + NAD+ <=> 2-Oxo-3-hydroxy-4-phosphobutanoate + NADH + H+ (R04210, EC 1.1.1.290). Catalysed by erythronate-4-phosphate dehydrogenase: pdxB (DMB82_0007285).
3) 2-Oxo-3-hydroxy-4-phosphobutanoate <=> O-Phospho-4-hydroxy-L-threonine. O-Phospho-4-hydroxy-L-threonine + 2-Oxoglutarate <=> 2-Oxo-3-hydroxy-4-phosphobutanoate + L-Glutamate (R05085, EC 2.6.1.52). Catalysed by phosphoserine aminotransferase: serC (DMB82_0008930).
4) O-Phospho-4-hydroxy-L-threonine => 2-Amino-3-oxo-4-phosphonooxybutyrate. O-Phospho-4-hydroxy-L-threonine + NAD+ <=> 2-Amino-3-oxo-4-phosphonooxybutyrate + NADH + H+ (R05681, EC 1.1.1.262). Catalysed by 4-hydroxythreonine-4-phosphate dehydrogenase: pdxA (DMB82_0017365).
5) 2-Amino-3-oxo-4-phosphonooxybutyrate => 3-Amino-2-oxopropyl phosphate. 2-Amino-3-oxo-4-phosphonooxybutyrate <=> 3-Amino-2-oxopropyl phosphate + CO2 (R07406, EC 1.1.1.262). Catalysed by 4-hydroxythreonine-4-phosphate dehydrogenase: pdxA.
6) 3-Amino-2-oxopropyl phosphate => Pyridoxine phosphate. 3-Amino-2-oxopropyl phosphate + 1-Deoxy-D-xylulose 5-phosphate <=> Pyridoxine phosphate + Orthophosphate + 2 H2O (R05838, EC 2.6.99.2). Catalysed by pyridoxine 5-phosphate synthase: pdxJ (DMB82_0005930).
7) Pyridoxine phosphate => Pyridoxal phosphate. Pyridoxine phosphate + Oxygen <=> Hydrogen peroxide + Pyridoxal phosphate (R00278, EC 1.4.3.5). Catalysed by pyridoxamine 5'-phosphate oxidase: pdxH (DMB82_0009730).

## De novo pyrimidine biosynthesis, glutamine (+ PRPP) => UMP (module M00051, complete in this genome)
1) L-Glutamine => Carbamoyl phosphate. 2 ATP + L-Glutamine + HCO3- + H2O <=> 2 ADP + Orthophosphate + L-Glutamate + Carbamoyl phosphate (R00575, EC 6.3.5.5). Catalysed by carbamoyl-phosphate synthase large subunit: carB (DMB82_0017410); carbamoyl-phosphate synthase small subunit: carA (DMB82_0017415).
2) Carbamoyl phosphate => N-Carbamoyl-L-aspartate. Carbamoyl phosphate + L-Aspartate <=> Orthophosphate + N-Carbamoyl-L-aspartate (R01397, EC 2.1.3.2). Catalysed by aspartate carbamoyltransferase catalytic subunit: pyrB (DMB82_0001830); aspartate carbamoyltransferase regulatory subunit: pyrI (DMB82_0001825).
3) N-Carbamoyl-L-aspartate => (S)-Dihydroorotate. (S)-Dihydroorotate + H2O <=> N-Carbamoyl-L-aspartate (R01993, EC 3.5.2.3). Catalysed by dihydroorotase: pyrC (DMB82_0012140).
4) (S)-Dihydroorotate => Orotate. (S)-Dihydroorotate + Quinone <=> Orotate + Hydroquinone (R01868, EC 1.3.5.2). Catalysed by dihydroorotate dehydrogenase: pyrD (DMB82_0009210).
5) Orotate + 5-Phospho-alpha-D-ribose 1-diphosphate => Orotidine 5'-phosphate. Orotidine 5'-phosphate + Diphosphate <=> Orotate + 5-Phospho-alpha-D-ribose 1-diphosphate (R01870, EC 2.4.2.10). Catalysed by orotate phosphoribosyltransferase: pyrE (DMB82_0019680).
6) Orotidine 5'-phosphate => UMP. Orotidine 5'-phosphate <=> UMP + CO2 (R00965, EC 4.1.1.23). Catalysed by orotidine-5'-phosphate decarboxylase: pyrF (DMB82_0009790).

## Pyrimidine ribonucleotide biosynthesis, UMP => UDP/UTP,CDP/CTP (module M00052, complete in this genome)
1) UMP <=> UDP. ATP + UMP <=> ADP + UDP (R00158, EC 2.7.4.22). Catalysed by uridylate kinase: pyrH (DMB82_0015730).
2) UDP <=> UTP. ATP + UDP <=> ADP + UTP (R00156, EC 2.7.4.6). Catalysed by nucleoside-diphosphate kinase: ndk (DMB82_0006190).
3) UTP => CTP. ATP + UTP + Ammonia <=> ADP + Orthophosphate + CTP (R00571, EC 6.3.4.2). Catalysed by CTP synthase: pyrG (DMB82_0004500). Alternatively: ATP + UTP + L-Glutamine + H2O <=> ADP + Orthophosphate + CTP + L-Glutamate (R00573, EC 6.3.4.2). Catalysed by CTP synthase: pyrG.
4) CTP <=> CDP. ATP + CDP <=> ADP + CTP (R00570, EC 2.7.4.6). Catalysed by nucleoside-diphosphate kinase: ndk.

## NAD biosynthesis, aspartate => quinolinate => NAD (module M00115, complete in this genome)
1) L-Aspartate => Iminoaspartate. L-Aspartate + Oxygen <=> Iminoaspartate + Hydrogen peroxide (R00481, EC 1.4.3.16). Catalysed by L-aspartate oxidase: nadB (DMB82_0005875).
2) Iminoaspartate => Quinolinate. Quinolinate + 2 H2O + Orthophosphate <=> Iminoaspartate + Glycerone phosphate (R04292, EC 2.5.1.72). Catalysed by quinolinate synthase: nadA (DMB82_0014145).
3) Quinolinate => Nicotinate D-ribonucleotide. Nicotinate D-ribonucleotide + Diphosphate + CO2 <=> Quinolinate + 5-Phospho-alpha-D-ribose 1-diphosphate (R03348, EC 2.4.2.19). Catalysed by nicotinate-nucleotide pyrophosphorylase (carboxylating): nadC (DMB82_0017075).
4) Nicotinate D-ribonucleotide => Deamino-NAD+. ATP + Nicotinate D-ribonucleotide <=> Diphosphate + Deamino-NAD+ (R03005, EC 2.7.7.18). Catalysed by nicotinate-nucleotide adenylyltransferase: nadD (DMB82_0014570).
5) Deamino-NAD+ => NAD+. ATP + Deamino-NAD+ + Ammonia <=> AMP + Diphosphate + NAD+ (R00189, EC 6.3.1.5). Catalysed by NAD+ synthase: nadE (DMB82_0011515).

## Pantothenate biosynthesis, valine/L-aspartate => pantothenate (module M00119, complete in this genome)
1) L-Valine <=> 3-Methyl-2-oxobutanoic acid. L-Valine + 2-Oxoglutarate <=> 3-Methyl-2-oxobutanoic acid + L-Glutamate (R01214, EC 2.6.1.42). Catalysed by branched-chain amino acid aminotransferase: DMB82_0019325, DMB82_0020215.
2) 3-Methyl-2-oxobutanoic acid => 2-Dehydropantoate. 5,10-Methylenetetrahydrofolate + 3-Methyl-2-oxobutanoic acid + H2O <=> Tetrahydrofolate + 2-Dehydropantoate (R01226, EC 2.1.2.11). Catalysed by 3-methyl-2-oxobutanoate hydroxymethyltransferase: panB (DMB82_0005685).
3) 2-Dehydropantoate => (R)-Pantoate. (R)-Pantoate + NADP+ <=> 2-Dehydropantoate + NADPH + H+ (R02472, EC 1.1.1.169). Catalysed by 2-dehydropantoate 2-reductase: panE (DMB82_0015180).
4) New starting compound: L-Aspartate => beta-Alanine. L-Aspartate <=> beta-Alanine + CO2 (R00489, EC 4.1.1.11). Catalysed by aspartate 1-decarboxylase: panD (DMB82_0005675).
5) (R)-Pantoate + beta-Alanine => Pantothenate. ATP + (R)-Pantoate + beta-Alanine <=> AMP + Diphosphate + Pantothenate (R02473, EC 6.3.2.1). Catalysed by pantoate--beta-alanine ligase: panC (DMB82_0005680).

## Coenzyme A biosynthesis, pantothenate => CoA (module M00120, complete in this genome)
1) Pantothenate => D-4'-Phosphopantothenate. ATP + Pantothenate <=> ADP + D-4'-Phosphopantothenate (R03018, EC 2.7.1.33). Catalysed by type I pantothenate kinase: coaA (DMB82_0000930).
2) D-4'-Phosphopantothenate => (R)-4'-Phosphopantothenoyl-L-cysteine. CTP + D-4'-Phosphopantothenate + L-Cysteine <=> CMP + Diphosphate + (R)-4'-Phosphopantothenoyl-L-cysteine (R04231, EC 6.3.2.5). Catalysed by phosphopantothenoylcysteine decarboxylase / phosphopantothenate---cysteine ligase: coaBC (DMB82_0019665).
3) (R)-4'-Phosphopantothenoyl-L-cysteine => Pantetheine 4'-phosphate. (R)-4'-Phosphopantothenoyl-L-cysteine <=> Pantetheine 4'-phosphate + CO2 (R03269, EC 4.1.1.36). Catalysed by phosphopantothenoylcysteine decarboxylase / phosphopantothenate---cysteine ligase: coaBC.
4) Pantetheine 4'-phosphate => Dephospho-CoA. ATP + Pantetheine 4'-phosphate <=> Diphosphate + Dephospho-CoA (R03035, EC 2.7.7.3). Catalysed by pantetheine-phosphate adenylyltransferase: coaD (DMB82_0019630).
5) Dephospho-CoA => CoA. ATP + Dephospho-CoA <=> ADP + CoA (R00130, EC 2.7.1.24). Catalysed by dephospho-CoA kinase: coaE (DMB82_0017100).

## Biotin biosynthesis, pimeloyl-ACP/CoA => biotin (module M00123, complete in this genome)
1) Pimeloyl-[acyl-carrier protein] => 8-Amino-7-oxononanoate. Pimeloyl-[acyl-carrier protein] + L-Alanine <=> 8-Amino-7-oxononanoate + Acyl-carrier protein + CO2 (R10124, EC 2.3.1.47). Catalysed by 8-amino-7-oxononanoate synthase: bioF (DMB82_0012715).
2) New starting compound: Pimeloyl-CoA => 8-Amino-7-oxononanoate. Pimeloyl-CoA + L-Alanine <=> 8-Amino-7-oxononanoate + CoA + CO2 (R03210, EC 2.3.1.47). Catalysed by 8-amino-7-oxononanoate synthase: bioF.
3) 8-Amino-7-oxononanoate => 7,8-Diaminononanoate. S-Adenosyl-L-methionine + 8-Amino-7-oxononanoate <=> S-Adenosyl-4-methylthio-2-oxobutanoate + 7,8-Diaminononanoate (R03231, EC 2.6.1.62). Catalysed by adenosylmethionine---8-amino-7-oxononanoate aminotransferase: bioA (DMB82_0012725).
4) 7,8-Diaminononanoate => Dethiobiotin. ATP + 7,8-Diaminononanoate + CO2 <=> ADP + Orthophosphate + Dethiobiotin (R03182, EC 6.3.3.3). Catalysed by dethiobiotin synthetase: bioD (DMB82_0010785), bioD (DMB82_0012705).
5) Dethiobiotin => Biotin. Dethiobiotin + Sulfur donor + 2 S-Adenosyl-L-methionine + 2 e- + 2 H+ <=> Biotin + 2 L-Methionine + 2 5'-Deoxyadenosine (R01078, EC 2.8.1.6). Catalysed by biotin synthase: bioB (DMB82_0012720).

## Molybdenum cofactor biosynthesis, GTP => molybdenum cofactor (module M00880, complete in this genome)
1) GTP => (8S)-3',8-Cyclo-7,8-dihydroguanosine 5'-triphosphate. GTP + S-Adenosyl-L-methionine + Reduced acceptor <=> (8S)-3',8-Cyclo-7,8-dihydroguanosine 5'-triphosphate + 5'-Deoxyadenosine + L-Methionine + Acceptor (R09394, EC 4.1.99.22). Catalysed by GTP 3',8-cyclase: moaA (DMB82_0012685).
2) (8S)-3',8-Cyclo-7,8-dihydroguanosine 5'-triphosphate => Precursor Z. (8S)-3',8-Cyclo-7,8-dihydroguanosine 5'-triphosphate + H2O <=> Precursor Z + Diphosphate (R11372, EC 4.6.1.17). Catalysed by cyclic pyranopterin monophosphate synthase: moaC (DMB82_0012675).
3) Precursor Z => Molybdopterin. Precursor Z + 2 Thiocarboxy-[sulfur-carrier protein] <=> Molybdopterin + 2 Sulfur-carrier protein (R09395, EC 2.8.1.12). Catalysed by molybdopterin synthase catalytic subunit: moaE (DMB82_0012665).
4) Molybdopterin => Adenylated molybdopterin. ATP + Molybdopterin <=> Diphosphate + Adenylated molybdopterin (R09726, EC 2.7.7.75). Catalysed by molybdopterin adenylyltransferase: moaB (DMB82_0012680); molybdopterin adenylyltransferase: mog (DMB82_0017485).
5) Adenylated molybdopterin => Molybdoenzyme molybdenum cofactor. Adenylated molybdopterin + Molybdate <=> Molybdoenzyme molybdenum cofactor + AMP + H2O (R09735, EC 2.10.1.1). Catalysed by molybdopterin molybdotransferase: moeA (DMB82_0012775).

## Adenine ribonucleotide biosynthesis, IMP => ADP,ATP (module M00049, complete in this genome)
1) IMP => N6-(1,2-Dicarboxyethyl)-AMP. GTP + IMP + L-Aspartate <=> GDP + Orthophosphate + N6-(1,2-Dicarboxyethyl)-AMP (R01135, EC 6.3.4.4). Catalysed by adenylosuccinate synthase: DMB82_0017760.
2) N6-(1,2-Dicarboxyethyl)-AMP => AMP. N6-(1,2-Dicarboxyethyl)-AMP <=> Fumarate + AMP (R01083, EC 4.3.2.2). Catalysed by adenylosuccinate lyase: purB (DMB82_0011660), purB (DMB82_0019170).
3) AMP => ADP. ATP + AMP <=> 2 ADP (R00127, EC 2.7.4.3). Catalysed by adenylate kinase: adk (DMB82_0014955).
4) ADP => ATP. ATP + NDP <=> ADP + Nucleoside triphosphate (R00331, EC 2.7.4.6). Catalysed by nucleoside-diphosphate kinase: ndk.

## Lipoic acid biosynthesis, plants and bacteria, octanoyl-ACP => dihydrolipoyl-E2/H (module M00881, complete in this genome)
1) Octanoyl-[acp] => [Lipoyl-carrier protein E2]-N6-octanoyl-L-lysine. Octanoyl-[acp] + Lipoyl-carrier protein E2 <=> [Lipoyl-carrier protein E2]-N6-octanoyl-L-lysine + Acyl-carrier protein (R12427, EC 2.3.1.181). Catalysed by lipoyl(octanoyl) transferase: lipB (DMB82_0014610).
2) [Lipoyl-carrier protein E2]-N6-octanoyl-L-lysine => Enzyme N6-(dihydrolipoyl)lysine. [Lipoyl-carrier protein E2]-N6-octanoyl-L-lysine + [Fe-S] cluster scaffold protein carrying a [4Fe-4S]2+ cluster + 2 S-Adenosyl-L-methionine + 2 Reduced [2Fe-2S] ferredoxin + 8 H+ <=> Enzyme N6-(dihydrolipoyl)lysine + [Fe-S] cluster scaffold protein + 2 Hydrogen sulfide + 4 Fe2+ + 2 L-Methionine + 2 5'-Deoxyadenosine + 2 Oxidized [2Fe-2S] ferredoxin (R12423, EC 2.8.1.8). Catalysed by lipoyl synthase: lipA (DMB82_0014615).
3) From the substrate of step 1: Octanoyl-[acp] => [Glycine cleavage system H]-N6-octanoyl-L-lysine. Octanoyl-[acp] + Glycine cleavage system H <=> [Glycine cleavage system H]-N6-octanoyl-L-lysine + Acyl-carrier protein (R12428, EC 2.3.1.181). Catalysed by lipoyl(octanoyl) transferase: lipB.
4) [Glycine cleavage system H]-N6-octanoyl-L-lysine => Dihydrolipoylprotein. [Glycine cleavage system H]-N6-octanoyl-L-lysine + [Fe-S] cluster scaffold protein carrying a [4Fe-4S]2+ cluster + 2 S-Adenosyl-L-methionine + 2 Reduced [2Fe-2S] ferredoxin + 8 H+ <=> Dihydrolipoylprotein + [Fe-S] cluster scaffold protein + 2 Hydrogen sulfide + 4 Fe2+ + 2 L-Methionine + 2 5'-Deoxyadenosine + 2 Oxidized [2Fe-2S] ferredoxin (R12424, EC 2.8.1.8). Catalysed by lipoyl synthase: lipA.

## Glutathione biosynthesis, glutamate => glutathione (module M00118, complete in this genome)
1) L-Glutamate => gamma-L-Glutamyl-L-cysteine. ATP + L-Glutamate + L-Cysteine <=> ADP + Orthophosphate + gamma-L-Glutamyl-L-cysteine (R00894, EC 6.3.2.2). Catalysed by glutamate---cysteine ligase: gshA (DMB82_0005425).
2) gamma-L-Glutamyl-L-cysteine => Glutathione. ATP + gamma-L-Glutamyl-L-cysteine + Glycine <=> ADP + Orthophosphate + Glutathione (R00497, EC 6.3.2.3). Catalysed by glutathione synthase: gshB (DMB82_0017735).

## C1-unit interconversion, prokaryotes (module M00140, partly present)
1) Tetrahydrofolate => 5,10-Methylenetetrahydrofolate. 5,10-Methylenetetrahydrofolate + Glycine + H2O <=> Tetrahydrofolate + L-Serine (R00945, EC 2.1.2.1). Catalysed by glycine hydroxymethyltransferase: DMB82_0006060.
2) 5,10-Methylenetetrahydrofolate <=> 5,10-Methenyltetrahydrofolate. 5,10-Methylenetetrahydrofolate + NADP+ <=> 5,10-Methenyltetrahydrofolate + NADPH (R01220, EC 1.5.1.5). Catalysed by methylenetetrahydrofolate dehydrogenase (NADP+) / methenyltetrahydrofolate cyclohydrolase: folD (DMB82_0006905).
3) 5,10-Methenyltetrahydrofolate <=> 10-Formyltetrahydrofolate. 5,10-Methenyltetrahydrofolate + H2O <=> 10-Formyltetrahydrofolate + H+ (R01655, EC 3.5.4.9). Catalysed by methylenetetrahydrofolate dehydrogenase (NADP+) / methenyltetrahydrofolate cyclohydrolase: folD.
4) 10-Formyltetrahydrofolate => Tetrahydrofolate. Reaction R00943. No gene is listed for this step.

## Further reactions
Cob(II)yrinate a,c diamide => Adenosyl cobyrinate a,c diamide. 2 ATP + 2 Cob(II)yrinate a,c diamide + [Reduced NADPH---hemoprotein reductase] <=> 2 Triphosphate + 2 Adenosyl cobyrinate a,c diamide + [Oxidized NADPH---hemoprotein reductase] (R12184, EC 2.5.1.17). Catalysed by cob(I)alamin adenosyltransferase: cobO (DMB82_0010945).
Coproporphyrin III => Fe-coproporphyrin III. Fe-coproporphyrin III + 2 H+ <=> Coproporphyrin III + Fe2+ (R11329, EC 4.99.1.9). Catalysed by protoporphyrin/coproporphyrin ferrochelatase: hemH.
D-Fructose 6-phosphate => D-Mannose 6-phosphate. D-Mannose 6-phosphate <=> D-Fructose 6-phosphate (R00772, EC 5.3.1.8). Catalysed by mannose-6-phosphate isomerase: manA (DMB82_0010815).
D-Glucose 1-phosphate => UDP-glucose. UTP + D-Glucose 1-phosphate <=> Diphosphate + UDP-glucose (R00289, EC 2.7.7.9). Catalysed by UTP--glucose-1-phosphate uridylyltransferase: galU (DMB82_0011095), DMB82_0013745.
UDP-glucose => UDP-glucuronate. UDP-glucose + H2O + 2 NAD+ <=> UDP-glucuronate + 2 NADH + 2 H+ (R00286, EC 1.1.1.22). Catalysed by UDPglucose 6-dehydrogenase: DMB82_0008235.
L-Gulonate => L-Gulono-1,4-lactone. L-Gulono-1,4-lactone + H2O <=> L-Gulonate (R02933, EC 3.1.1.17). Catalysed by gluconolactonase: DMB82_0017630.
Thiamin monophosphate => Thiamine. Thiamin monophosphate + H2O <=> Thiamine + Orthophosphate (R02135, EC 3.1.3.1). Catalysed by alkaline phosphatase: DMB82_0018845.
8-Amino-7-(carboxyamino)nonanoate => Dethiobiotin. 8-Amino-7-(carboxyamino)nonanoate + ATP <=> Dethiobiotin + ADP + Orthophosphate (R12934, EC 6.3.3.3). Catalysed by dethiobiotin synthetase: bioD.
Chorismate => 4-Amino-4-deoxychorismate. Chorismate + L-Glutamine <=> 4-Amino-4-deoxychorismate + L-Glutamate (R01716, EC 2.6.1.85). Catalysed by para-aminobenzoate synthetase component II: DMB82_0018550; para-aminobenzoate synthetase component I: pabB (DMB82_0011360).
4-Amino-4-deoxychorismate => 4-Aminobenzoate. 4-Amino-4-deoxychorismate <=> 4-Aminobenzoate + Pyruvate (R05553, EC 4.1.3.38). Catalysed by 4-amino-4-deoxychorismate lyase: pabC (DMB82_0012075).
Phylloquinone => Phylloquinol. Phylloquinone + NADH + H+ <=> Phylloquinol + NAD+ (R03816, EC 1.6.5.2). Catalysed by NAD(P)H dehydrogenase (quinone): DMB82_0004330; NAD(P)H dehydrogenase (quinone): DMB82_0020685.
Heme => Heme O. Heme + H2O + trans,trans-Farnesyl diphosphate <=> Heme O + Diphosphate (R07411, EC 2.5.1.141). Catalysed by heme o synthase: cyoE (DMB82_0015165).
GTP => 7,8-Dihydroneopterin 3'-triphosphate. GTP + H2O <=> 7,8-Dihydroneopterin 3'-triphosphate + Formate (R00424, EC 3.5.4.16). Catalysed by GTP cyclohydrolase IA: folE.
7,8-Dihydroneopterin 3'-triphosphate => 6-Pyruvoyltetrahydropterin. 7,8-Dihydroneopterin 3'-triphosphate <=> 6-Pyruvoyltetrahydropterin + Triphosphate (R04286, EC 4.2.3.12). Catalysed by 6-pyruvoyltetrahydropterin/6-carboxytetrahydropterin synthase: queD (DMB82_0004550).
4-Methyl-5-(2-phosphooxyethyl)thiazole + 4-Amino-5-hydroxymethyl-2-methylpyrimidine diphosphate => Thiamin monophosphate. 4-Amino-5-hydroxymethyl-2-methylpyrimidine diphosphate + 4-Methyl-5-(2-phosphooxyethyl)thiazole <=> Diphosphate + Thiamin monophosphate (R03223, EC 2.5.1.3). Catalysed by thiamine-phosphate pyrophosphorylase: thiE.
Menaquinone => Menaquinol. Menaquinone + H+ + NADH <=> Menaquinol + NAD+ (R02964, EC 1.6.5.2). Catalysed by NAD(P)H dehydrogenase (quinone): DMB82_0004330; NAD(P)H dehydrogenase (quinone): DMB82_0020685.
NAD+ => NADP+. ATP + NAD+ <=> ADP + NADP+ (R00104, EC 2.7.1.23). Catalysed by NAD+ kinase: nadK (DMB82_0016535).
Dihydrofolate <=> Folate. Dihydrofolate + NAD+ <=> Folate + NADH + H+ (R02235, EC 1.5.1.3). Catalysed by dihydrofolate reductase: folA.
Folate => Tetrahydrofolate. Tetrahydrofolate + 2 NAD+ <=> Folate + 2 NADH + 2 H+ (R00937, EC 1.5.1.3). Catalysed by dihydrofolate reductase: folA.
Tetrahydrofolate <=> THF-L-glutamate. ATP + Tetrahydrofolate + L-Glutamate <=> ADP + Orthophosphate + THF-L-glutamate (R00942, EC 6.3.2.17). Catalysed by dihydrofolate synthase / folylpolyglutamate synthase: folC.
Folate => Tetrahydrofolate. Tetrahydrofolate + 2 NADP+ <=> Folate + 2 NADPH + 2 H+ (R00940, EC 1.5.1.3). Catalysed by dihydrofolate reductase: folA.
Dihydrofolate <=> Folate. Dihydrofolate + NADP+ <=> Folate + NADPH + H+ (R02236, EC 1.5.1.3). Catalysed by dihydrofolate reductase: folA.
4-Amino-5-hydroxymethyl-2-methylpyrimidine => 4-Amino-2-methyl-5-(phosphooxymethyl)pyrimidine. ATP + 4-Amino-5-hydroxymethyl-2-methylpyrimidine <=> ADP + 4-Amino-2-methyl-5-(phosphooxymethyl)pyrimidine (R03471, EC 2.7.1.49). Catalysed by hydroxymethylpyrimidine/phosphomethylpyrimidine kinase: thiD.
Enzyme N6-(dihydrolipoyl)lysine <=> Enzyme N6-(lipoyl)lysine. Enzyme N6-(dihydrolipoyl)lysine + NAD+ <=> Enzyme N6-(lipoyl)lysine + NADH + H+ (R07618, EC 1.8.1.4). Catalysed by dihydrolipoyl dehydrogenase: lpdA (DMB82_0017035).
Pyridoxal <=> Pyridoxal phosphate. ATP + Pyridoxal <=> ADP + Pyridoxal phosphate (R00174, EC 2.7.1.35). Catalysed by pyridoxine kinase: pdxY (DMB82_0009740).
L-Methionine => S-Adenosyl-L-methionine. Orthophosphate + Diphosphate + S-Adenosyl-L-methionine <=> ATP + L-Methionine + H2O (R00177, EC 2.5.1.6). Catalysed by S-adenosylmethionine synthetase: metK (DMB82_0017715).
Nicotinamide => Nicotinate. Nicotinamide + H2O <=> Nicotinate + Ammonia (R01268, EC 3.5.1.19). Catalysed by nicotinamidase/pyrazinamidase: pncA (DMB82_0011170).
Nicotinate => Nicotinate D-ribonucleotide. Nicotinate D-ribonucleotide + Diphosphate + ADP + Orthophosphate <=> Nicotinate + 5-Phospho-alpha-D-ribose 1-diphosphate + ATP + H2O + H+ (R01724, EC 6.3.4.21). Catalysed by nicotinate phosphoribosyltransferase: pncB (DMB82_0009200).
Cob(I)alamin => Cobamide coenzyme. ATP + Cob(I)alamin <=> Triphosphate + Cobamide coenzyme (R01492, EC 2.5.1.17). Catalysed by cob(I)alamin adenosyltransferase: cobO.
Pyridoxine <=> Pyridoxine phosphate. ATP + Pyridoxine <=> ADP + Pyridoxine phosphate (R01909, EC 2.7.1.35). Catalysed by pyridoxine kinase: pdxY.
5,6,7,8-Tetrahydromethanopterin => Tetrahydrosarcinapterin. ATP + 5,6,7,8-Tetrahydromethanopterin + L-Glutamate <=> ADP + Orthophosphate + Tetrahydrosarcinapterin (R09594, EC 6.3.2.33). Catalysed by tetrahydromethanopterin:alpha-L-glutamate ligase: DMB82_0020250.
L-Cysteine => [Enzyme]-S-sulfanylcysteine. [Enzyme]-cysteine + L-Cysteine <=> [Enzyme]-S-sulfanylcysteine + L-Alanine (R07460, EC 2.8.1.7). Catalysed by cysteine desulfurase: DMB82_0006125, dndA (DMB82_0007835).
Octanoic acid => [Lipoyl-carrier protein E2]-N6-octanoyl-L-lysine. ATP + Octanoic acid + Lipoyl-carrier protein E2 <=> [Lipoyl-carrier protein E2]-N6-octanoyl-L-lysine + AMP + Diphosphate (R12429, EC 6.3.1.20). Catalysed by lipoate---protein ligase: DMB82_0011940.
7,8-Dihydrobiopterin => Tetrahydrobiopterin. Tetrahydrobiopterin + NADP+ <=> 7,8-Dihydrobiopterin + NADPH + H+ (R11765, EC 1.5.1.3). Catalysed by dihydrofolate reductase: folA.
THF-polyglutamate <=> THF-polyglutamate. ATP + THF-polyglutamate(n) + L-Glutamate <=> ADP + Orthophosphate + THF-polyglutamate(n+1) (R04241, EC 6.3.2.17). Catalysed by dihydrofolate synthase / folylpolyglutamate synthase: folC.

## Other genes on the map
DMB82_0003670: SCP2 domain-containing protein [K24843]

## Modules complete in this genome
Riboflavin biosynthesis, plants and bacteria, GTP => riboflavin/FMN/FAD (M00125)
Tetrahydrofolate biosynthesis, GTP => THF (M00126)
Thiamine biosynthesis, prokaryotes, AIR (+ DXP/tyrosine) => TMP/TPP (M00127)
Adenine ribonucleotide biosynthesis, IMP => ADP,ATP (M00049)
De novo pyrimidine biosynthesis, glutamine (+ PRPP) => UMP (M00051)
Pyrimidine ribonucleotide biosynthesis, UMP => UDP/UTP,CDP/CTP (M00052)
NAD biosynthesis, aspartate => quinolinate => NAD (M00115)
Menaquinone biosynthesis, chorismate (+ polyprenyl-PP) => menaquinol (M00116)
Ubiquinone biosynthesis, prokaryotes, chorismate (+ polyprenyl-PP) => ubiquinol (M00117)
Glutathione biosynthesis, glutamate => glutathione (M00118)
Pantothenate biosynthesis, valine/L-aspartate => pantothenate (M00119)
Coenzyme A biosynthesis, pantothenate => CoA (M00120)
Heme biosynthesis, plants and bacteria, glutamate => heme (M00121)
Biotin biosynthesis, pimeloyl-ACP/CoA => biotin (M00123)
Pyridoxal phosphate biosynthesis, erythrose-4P => pyridoxal-P (M00124)
Pimeloyl-ACP biosynthesis, BioC-BioH pathway, malonyl-ACP => pimeloyl-ACP (M00572)
Siroheme biosynthesis, glutamyl-tRNA => siroheme (M00846)
Lipoic acid biosynthesis, plants and bacteria, octanoyl-ACP => dihydrolipoyl-E2/H (M00881)
Molybdenum cofactor biosynthesis, GTP => molybdenum cofactor (M00880)
Ubiquinone biosynthesis, O2-independent, prokaryotes, chorismate (+ polyprenyl-PP) => ubiquinol (M00989)
